gapfilled_cpd15533_c0 (C-CoMP-STC/GEM-mit1002): Fructose and mannose metabolism
Organism: an organism or community that the file does not name
14 reactions and 5 genes.
The model file names no subsystems; reactions are grouped by the subsystem or pathway that their identifiers have in BiGG, VMH, KEGG or MetaCyc, so a group may be only a fragment of its pathway.

1. L-Rhamnose ketol-isomerase (rxn01761_c0), EC 5.3.1.14
   L-Rhamnose <-> L-Rhamnulose  (cytosol)
   Genes: 3190

2. L-Rhamnose ketol-isomerase (rxn15337_c0), EC 5.3.1.14
   beta-L-Rhamnose <-> L-Rhamnulose  (cytosol)
   Genes: 3190

3. L-Rhamnose ketol-isomerase (rxn15338_c0), EC 5.3.1.14
   alpha-L-Rhamnose <-> L-Rhamnulose  (cytosol)
   Genes: 3190

4. L-Rhamnulose-1-phosphate lactaldehyde-lyase (rxn01621_c0), EC 4.1.2.19
   L-Rhamnulose 1-phosphate <-> Glycerone-phosphate + L-Lactaldehyde  (cytosol)
   Genes: 3191 and 3191

5. D-Mannose 6-phosphate 1,6-phosphomutase (rxn01329_c0), EC 5.4.2.8
   D-mannose-6-phosphate <-> D-Mannose1-phosphate  (cytosol)
   Genes: 1861

6. GTP:alpha-D-mannose-1-phosphate guanylyltransferase (rxn00641_c0), EC 2.7.7.13
   GTP + D-Mannose1-phosphate -> PPi + GDP-mannose  (cytosol)
   Genes: 1542 or 3464

7. GDP:D-mannose-1-phosphate guanylyltransferase (rxn00640_c0), EC 2.7.7.22
   GDP + D-Mannose1-phosphate -> Phosphate + GDP-mannose  (cytosol)
   Genes: 1542 or 3464

8. ATP:L-fuculose 1-phosphotransferase (rxn02319_c0), EC 2.7.1.51
   ATP + L-Fuculose <-> ADP + H+ + L-Fuculose1-phosphate  (cytosol)

9. ATP:D-fructose 6-phosphotransferase (rxn15081_c0), EC 2.7.1.1, 2.7.1.4
   ATP + D-Fructose <-> ADP + H+ + 6-O-phosphonato-beta-D-fructofuranose  (cytosol)

10. D-mannose-6-phosphate aldose-ketose-isomerase (rxn15270_c0), EC 5.3.1.8
   D-mannose-6-phosphate <-> 6-O-phosphonato-beta-D-fructofuranose  (cytosol)

11. D-Mannitol-1-phosphate phosphohydrolase (rxn01560_c0), EC 3.1.3.22
   H2O + 1-O-phosphonato-D-mannitol <-> Phosphate + D-Mannitol  (cytosol)

12. L-Rhamnofuranose:NAD+ 1-oxidoreductase (rxn02770_c0), EC 1.1.1.173
   NAD + L-Rhamnofuranose <-> NADH + H+ + L-Rhamno-1,4-lactone  (cytosol)

13. L-rhamno-1,4-lactone lactonohydrolase (rxn02675_c0), EC 3.1.1.65
   H2O + L-Rhamno-1,4-lactone <-> H+ + L-Rhamnonate  (cytosol)

14. L-Rhamnonate hydro-lyase (rxn02676_c0), EC 4.2.1.90
   L-Rhamnonate -> H2O + 2-Dehydro-3-deoxy-L-rhamnonate  (cytosol)

Genes: 1542, 3464, 3190, 3191, 1861